# Nucleotide metabolism - Hydrogenophaga sp. BPS33
KEGG pathway hyn01232
Organism: Hydrogenophaga sp. BPS33 (Prokaryotes > Bacteria > Betaproteobacteria > Hydrogenophaga)
Derived from the reference map by orthology, which does not show that the pathway is active here.
Class: Pathway map

Deoxyribonucleotide biosynthesis, ADP/GDP/CDP/UDP => dATP/dGTP/dCTP/dUTP (module M00053, complete in this genome)
Step 1: ADP => dADP. dADP + Thioredoxin disulfide + H2O <=> Thioredoxin + ADP (R02017, EC 1.17.4.1). Catalysed by ribonucleoside-diphosphate reductase alpha chain: F9K07_14910, F9K07_24230; ribonucleoside-diphosphate reductase beta chain: F9K07_24235.
Step 2: dADP <=> dATP. ATP + dADP <=> ADP + dATP (R01137, EC 2.7.4.6). Catalysed by nucleoside-diphosphate kinase: F9K07_13330.
Step 3: New starting compound: GDP => dGDP. dGDP + Thioredoxin disulfide + H2O <=> GDP + Thioredoxin (R02019, EC 1.17.4.1). Catalysed by ribonucleoside-diphosphate reductase alpha chain: F9K07_14910, F9K07_24230; ribonucleoside-diphosphate reductase beta chain: F9K07_24235.
Step 4: dGDP <=> dGTP. ATP + dGDP <=> ADP + dGTP (R01857, EC 2.7.4.6). Catalysed by nucleoside-diphosphate kinase: F9K07_13330.
Step 5: New starting compound: CDP => dCDP. dCDP + Thioredoxin disulfide + H2O <=> Thioredoxin + CDP (R02024, EC 1.17.4.1). Catalysed by ribonucleoside-diphosphate reductase alpha chain: F9K07_14910, F9K07_24230; ribonucleoside-diphosphate reductase beta chain: F9K07_24235.
Step 6: dCDP <=> dCTP. ATP + dCDP <=> ADP + dCTP (R02326, EC 2.7.4.6). Catalysed by nucleoside-diphosphate kinase: F9K07_13330.
Step 7: New starting compound: UDP <=> dUDP. dUDP + Thioredoxin disulfide + H2O <=> Thioredoxin + UDP (R02018, EC 1.17.4.1). Catalysed by ribonucleoside-diphosphate reductase alpha chain: F9K07_14910, F9K07_24230; ribonucleoside-diphosphate reductase beta chain: F9K07_24235.
Step 8: dUDP <=> dUTP. ATP + dUDP <=> ADP + dUTP (R02331, EC 2.7.4.6). Catalysed by nucleoside-diphosphate kinase: F9K07_13330.

Pyrimidine deoxyribonucleotide biosynthesis, UDP => dTTP (module M00938, complete in this genome)
Step 1: UDP <=> dUDP. Reaction R02018 (F9K07_14910, F9K07_24230, F9K07_24235), as in step 7 of module M00053.
Step 2: dUDP <=> dUTP. Reaction R02331 (F9K07_13330), as in step 8 of module M00053.
Step 3: dUTP => dUMP. dUTP + H2O <=> dUMP + Diphosphate (R02100, EC 3.6.1.23). Catalysed by dUTP diphosphatase: F9K07_10395.
Step 4: dUMP => dTMP. dUMP + 5,10-Methylenetetrahydrofolate <=> Dihydrofolate + dTMP (R02101, EC 2.1.1.45). Catalysed by thymidylate synthase: F9K07_19715.
Step 5: dTMP => dTDP. ATP + dTMP <=> ADP + dTDP (R02094, EC 2.7.4.9). Catalysed by dTMP kinase: F9K07_14830.
Step 6: dTDP <=> dTTP. ATP + dTDP <=> ADP + dTTP (R02093, EC 2.7.4.6). Catalysed by nucleoside-diphosphate kinase: F9K07_13330.

Guanine ribonucleotide biosynthesis, IMP => GDP,GTP (module M00050, complete in this genome)
Step 1: IMP => Xanthosine 5'-phosphate. IMP + NAD+ + H2O <=> Xanthosine 5'-phosphate + NADH + H+ (R01130, EC 1.1.1.205). Catalysed by IMP dehydrogenase: guaB (F9K07_15385).
Step 2: Xanthosine 5'-phosphate => GMP. ATP + Xanthosine 5'-phosphate + Ammonia <=> AMP + Diphosphate + GMP (R01230, EC 6.3.5.2). Catalysed by GMP synthase (glutamine-hydrolysing): guaA (F9K07_15380). Alternatively: ATP + Xanthosine 5'-phosphate + L-Glutamine + H2O <=> AMP + Diphosphate + GMP + L-Glutamate (R01231, EC 6.3.5.2). Catalysed by GMP synthase (glutamine-hydrolysing): guaA.
Step 3: GMP <=> GDP. ATP + GMP <=> ADP + GDP (R00332, EC 2.7.4.8). Catalysed by guanylate kinase: F9K07_06930.
Step 4: GDP <=> GTP. ATP + GDP <=> ADP + GTP (R00330, EC 2.7.4.6). Catalysed by nucleoside-diphosphate kinase: F9K07_13330.

Pyrimidine ribonucleotide biosynthesis, UMP => UDP/UTP,CDP/CTP (module M00052, complete in this genome)
Step 1: UMP <=> UDP. ATP + UMP <=> ADP + UDP (R00158, EC 2.7.4.22). Catalysed by uridylate kinase: F9K07_13115.
Step 2: UDP <=> UTP. ATP + UDP <=> ADP + UTP (R00156, EC 2.7.4.6). Catalysed by nucleoside-diphosphate kinase: F9K07_13330.
Step 3: UTP => CTP. ATP + UTP + Ammonia <=> ADP + Orthophosphate + CTP (R00571, EC 6.3.4.2). Catalysed by CTP synthase: F9K07_19990. Alternatively: ATP + UTP + L-Glutamine + H2O <=> ADP + Orthophosphate + CTP + L-Glutamate (R00573, EC 6.3.4.2). Catalysed by CTP synthase: F9K07_19990.
Step 4: CTP <=> CDP. ATP + CDP <=> ADP + CTP (R00570, EC 2.7.4.6). Catalysed by nucleoside-diphosphate kinase: F9K07_13330.

Adenine ribonucleotide degradation, AMP => Urate (module M00958, complete in this genome)
Step 1: AMP => IMP. Reaction R00181. No gene is listed for this step.
Step 2: IMP => Inosine. IMP + H2O <=> Inosine + Orthophosphate (R01126, EC 3.1.3.5). Catalysed by 5'-nucleotidase: F9K07_25705; 5'/3'-nucleotidase: F9K07_05055, surE (F9K07_18390).
Step 3: From the substrate of step 1: AMP => Adenosine. AMP + H2O <=> Adenosine + Orthophosphate (R00183, EC 3.1.3.5). Catalysed by 5'-nucleotidase: F9K07_25705; 5'/3'-nucleotidase: F9K07_05055, surE.
Step 4: Adenosine => Inosine. Adenosine + H2O <=> Inosine + Ammonia (R01560, EC 3.5.4.4). Catalysed by purine-nucleoside/S-methyl-5'-thioadenosine phosphorylase / adenosine deaminase: pgeF (F9K07_13655).
Step 5: Inosine <=> Hypoxanthine. Inosine + Orthophosphate <=> Hypoxanthine + alpha-D-Ribose 1-phosphate (R01863, EC 2.4.2.1). Catalysed by purine-nucleoside/S-methyl-5'-thioadenosine phosphorylase / adenosine deaminase: pgeF; purine/pyrimidine-nucleoside phosphorylase: F9K07_22390.
Step 6: Hypoxanthine => Xanthine. Hypoxanthine + NAD+ + H2O <=> Xanthine + NADH + H+ (R01768, EC 1.17.1.4). Catalysed by xanthine dehydrogenase small subunit: xdhA (F9K07_00775), xdhA (F9K07_23205); xanthine dehydrogenase large subunit: xdhB (F9K07_00780), xdhB (F9K07_23210).
Step 7: Xanthine => Urate. Xanthine + NAD+ + H2O <=> Urate + NADH + H+ (R02103, EC 1.17.1.4). Catalysed by xanthine dehydrogenase small subunit: xdhA; xanthine dehydrogenase large subunit: xdhB.

Adenine ribonucleotide biosynthesis, IMP => ADP,ATP (module M00049, complete in this genome)
Step 1: IMP => N6-(1,2-Dicarboxyethyl)-AMP. GTP + IMP + L-Aspartate <=> GDP + Orthophosphate + N6-(1,2-Dicarboxyethyl)-AMP (R01135, EC 6.3.4.4). Catalysed by adenylosuccinate synthase: F9K07_13445.
Step 2: N6-(1,2-Dicarboxyethyl)-AMP => AMP. N6-(1,2-Dicarboxyethyl)-AMP <=> Fumarate + AMP (R01083, EC 4.3.2.2). Catalysed by adenylosuccinate lyase: purB (F9K07_28875).
Step 3: AMP <=> ADP. ATP + AMP <=> 2 ADP (R00127, EC 2.7.4.3). Catalysed by adenylate kinase: F9K07_14165.
Step 4: ADP <=> ATP. ATP + NDP <=> ADP + Nucleoside triphosphate (R00331, EC 2.7.4.6). Catalysed by nucleoside-diphosphate kinase: F9K07_13330.

Guanine ribonucleotide degradation, GMP => Urate (module M00959, complete in this genome)
Step 1: GMP => Guanosine. GMP + H2O <=> Guanosine + Orthophosphate (R01227, EC 3.1.3.5). Catalysed by 5'-nucleotidase: F9K07_25705; 5'/3'-nucleotidase: F9K07_05055, surE.
Step 2: Guanosine <=> Guanine. Guanosine + Orthophosphate <=> Guanine + alpha-D-Ribose 1-phosphate (R02147, EC 2.4.2.1). Catalysed by purine-nucleoside/S-methyl-5'-thioadenosine phosphorylase / adenosine deaminase: pgeF; purine/pyrimidine-nucleoside phosphorylase: F9K07_22390.
Step 3: Guanine => Xanthine. Guanine + H2O <=> Xanthine + Ammonia (R01676, EC 3.5.4.3). Catalysed by guanine deaminase: guaD (F9K07_23150).
Step 4: Xanthine => Urate. Reaction R02103 (xdhA, xdhB), as in step 7 of module M00958.

Further reactions
  AMP => Adenine. AMP + H2O <=> Adenine + D-Ribose 5-phosphate (R00182, EC 3.2.2.4). Catalysed by AMP nucleosidase: F9K07_05265.
  Adenine <=> AMP. AMP + Diphosphate <=> Adenine + 5-Phospho-alpha-D-ribose 1-diphosphate (R00190, EC 2.4.2.7). Catalysed by adenine phosphoribosyltransferase: F9K07_29275.
  Adenine => Hypoxanthine. Adenine + H2O <=> Hypoxanthine + Ammonia (R01244, EC 3.5.4.2). Catalysed by adenine deaminase: F9K07_23170.
  GMP => IMP. IMP + Ammonia + NADP+ <=> GMP + NADPH + H+ (R01134, EC 1.7.1.7). Catalysed by GMP reductase: F9K07_21285.
  dGTP => Deoxyguanosine. dGTP + H2O <=> Deoxyguanosine + Triphosphate (R01856, EC 3.1.5.1). Catalysed by dGTPase: F9K07_25415.
  dGMP => Deoxyguanosine. dGMP + H2O <=> Deoxyguanosine + Orthophosphate (R01968, EC 3.1.3.5). Catalysed by 5'-nucleotidase: F9K07_25705; 5'/3'-nucleotidase: F9K07_05055, surE.
  dGMP <=> dGDP. ATP + dGMP <=> ADP + dGDP (R02090, EC 2.7.4.8). Catalysed by guanylate kinase: F9K07_06930.
  Cytosine => Uracil. Cytosine + H2O <=> Uracil + Ammonia (R00974, EC 3.5.4.1). Catalysed by cytosine/creatinine deaminase: F9K07_12700, F9K07_16940.
  Uracil => UMP. UMP + Diphosphate <=> Uracil + 5-Phospho-alpha-D-ribose 1-diphosphate (R00966, EC 2.4.2.9). Catalysed by uracil phosphoribosyltransferase: F9K07_05890; pyrimidine operon attenuation protein / uracil phosphoribosyltransferase: pyrR (F9K07_23900).
  UMP => Uridine. UMP + H2O <=> Uridine + Orthophosphate (R00963, EC 3.1.3.5). Catalysed by 5'-nucleotidase: F9K07_25705; 5'/3'-nucleotidase: F9K07_05055, surE.
  Uridine <=> Uracil. Uridine + Orthophosphate <=> Uracil + alpha-D-Ribose 1-phosphate (R01876, EC 2.4.2.2). Catalysed by purine/pyrimidine-nucleoside phosphorylase: F9K07_22390.
  CMP => Cytidine. CMP + H2O <=> Cytidine + Orthophosphate (R00511, EC 3.1.3.5). Catalysed by 5'-nucleotidase: F9K07_25705; 5'/3'-nucleotidase: F9K07_05055, surE.
  Cytidine <=> Cytosine. Cytidine + Orthophosphate <=> Cytosine + alpha-D-Ribose 1-phosphate (R02296, EC 2.4.2.2). Catalysed by purine/pyrimidine-nucleoside phosphorylase: F9K07_22390.
  dUMP => dUDP. ATP + dUMP <=> ADP + dUDP (R02098, EC 2.7.4.9). Catalysed by dTMP kinase: F9K07_14830.
  dUMP => Deoxyuridine. dUMP + H2O <=> Deoxyuridine + Orthophosphate (R02102, EC 3.1.3.5). Catalysed by 5'-nucleotidase: F9K07_25705; 5'/3'-nucleotidase: F9K07_05055, surE.
  dCMP => Deoxycytidine. dCMP + H2O <=> Deoxycytidine + Orthophosphate (R01664, EC 3.1.3.5). Catalysed by 5'-nucleotidase: F9K07_25705; 5'/3'-nucleotidase: F9K07_05055, surE.
  dCTP => dUTP. dCTP + H2O <=> dUTP + Ammonia (R02325, EC 3.5.4.13). Catalysed by dCTP deaminase: F9K07_23120.
  dTMP => Thymidine. dTMP + H2O <=> Thymidine + Orthophosphate (R01569, EC 3.1.3.5). Catalysed by 5'-nucleotidase: F9K07_25705; 5'/3'-nucleotidase: F9K07_05055, surE.
  Thymidine <=> Thymine. Thymidine + Orthophosphate <=> Thymine + 2-Deoxy-D-ribose 1-phosphate (R01570, EC 2.4.2.2). Catalysed by purine/pyrimidine-nucleoside phosphorylase: F9K07_22390.
  dTTP => dTMP. dTTP + H2O <=> dTMP + Diphosphate (R11323, EC 3.6.1.-). Catalysed by nucleoside triphosphate pyrophosphatase: F9K07_14325.
  Adenosine <=> AMP. ATP + Adenosine <=> ADP + AMP (R00185, EC 2.7.1.20). Catalysed by adenosine kinase: F9K07_24245.
  Adenosine <=> Adenine. Adenosine + Orthophosphate <=> Adenine + alpha-D-Ribose 1-phosphate (R01561, EC 2.4.2.1). Catalysed by purine-nucleoside/S-methyl-5'-thioadenosine phosphorylase / adenosine deaminase: pgeF; purine/pyrimidine-nucleoside phosphorylase: F9K07_22390.
  Xanthosine 5'-phosphate => Xanthosine. Xanthosine 5'-phosphate + H2O <=> Xanthosine + Orthophosphate (R02719, EC 3.1.3.5). Catalysed by 5'-nucleotidase: F9K07_25705; 5'/3'-nucleotidase: F9K07_05055, surE.
  Xanthosine <=> Xanthine. Xanthosine + Orthophosphate <=> Xanthine + alpha-D-Ribose 1-phosphate (R02297, EC 2.4.2.1). Catalysed by purine/pyrimidine-nucleoside phosphorylase: F9K07_22390.
  UTP => UMP. UTP + H2O <=> UMP + Diphosphate (R00662, EC 3.6.1.-). Catalysed by nucleoside triphosphate pyrophosphatase: F9K07_14325.
  CTP => CMP. CTP + H2O <=> CMP + Diphosphate (R00515, EC 3.6.1.-). Catalysed by nucleoside triphosphate pyrophosphatase: F9K07_14325.
  XTP => Xanthosine 5'-phosphate. XTP + H2O <=> Xanthosine 5'-phosphate + Diphosphate (R02720, EC 3.6.1.66). Catalysed by XTP/dITP diphosphohydrolase: rdgB (F9K07_06955).
  dIDP <=> dITP. ATP + dIDP <=> ADP + dITP (R03530, EC 2.7.4.6). Catalysed by nucleoside-diphosphate kinase: F9K07_13330.
  dITP => 2'-Deoxyinosine 5'-phosphate. dITP + H2O <=> 2'-Deoxyinosine 5'-phosphate + Diphosphate (R03531, EC 3.6.1.66). Catalysed by XTP/dITP diphosphohydrolase: rdgB.
  2'-Deoxyinosine 5'-phosphate => Deoxyinosine. 2'-Deoxyinosine 5'-phosphate + H2O <=> Deoxyinosine + Orthophosphate (R12958, EC 3.1.3.5). Catalysed by 5'-nucleotidase: F9K07_25705; 5'/3'-nucleotidase: F9K07_05055, surE.
  IDP <=> ITP. ATP + IDP <=> ADP + ITP (R00722, EC 2.7.4.6). Catalysed by nucleoside-diphosphate kinase: F9K07_13330.
  dAMP <=> dADP. ATP + dAMP <=> ADP + dADP (R01547, EC 2.7.4.3). Catalysed by adenylate kinase: F9K07_14165.
  dAMP => Deoxyadenosine. dAMP + H2O <=> Deoxyadenosine + Orthophosphate (R02088, EC 3.1.3.5). Catalysed by 5'-nucleotidase: F9K07_25705; 5'/3'-nucleotidase: F9K07_05055, surE.

Modules complete in this genome
  Adenine ribonucleotide biosynthesis, IMP => ADP,ATP (M00049)
  Guanine ribonucleotide biosynthesis, IMP => GDP,GTP (M00050)
  Pyrimidine ribonucleotide biosynthesis, UMP => UDP/UTP,CDP/CTP (M00052)
  Deoxyribonucleotide biosynthesis, ADP/GDP/CDP/UDP => dATP/dGTP/dCTP/dUTP (M00053)
  Pyrimidine deoxyribonucleotide biosynthesis, UDP => dTTP (M00938)
  Guanine ribonucleotide degradation, GMP => Urate (M00959)
  Adenine ribonucleotide degradation, AMP => Urate (M00958)
